Cardiolipin Biosynthesis CL(18:0/18:1(9Z)/20:1(11Z)/20:1(11Z)) (SMP0081342, PW082358)

Organism: Arabidopsis thaliana
Category: Metabolite Pathway / Metabolic

Description
Cardiolipin (CL) is an important component of the inner mitochondrial membrane, and it is essential for the optimal function of numerous enzymes that are involved in mitochondrial energy metabolism (Wikipedia). Cardiolipin biosynthesis occurs mainly in the mitochondria. All membrane-localized enzymes are coloured dark green in the image. First, dihydroxyacetone phosphate (or glycerone phosphate) from glycolysis is used by the chloroplastic enzyme glycerol-3-phosphate dehydrogenase [NAD(+)] to synthesize sn-glycerol 3-phosphate. Second, the mitochondrial enzyme glycerol-3-phosphate acyltransferase esterifies an acyl-group to the sn-1 position of sn-glycerol 3-phosphate to form 1-acyl-sn-glycerol 3-phosphate (lysophosphatidic acid or LPA). Third, the enzyme 1-acyl-sn-glycerol-3-phosphate acyltransferase converts LPA into phosphatidic acid (PA or 1,2-diacyl-sn-glycerol 3-phosphate) by esterifying an acyl-group to the sn-2 position of the glycerol backbone. PA is then transferred to the inner mitochondrial membrane to continue cardiolipin synthesis. Fourth, magnesium-dependent phosphatidate cytidylyltransferase catalyzes the conversion of PA into CDP-diacylglycerol. Fifth, CDP-diacylglycerol--glycerol-3-phosphate 3-phosphatidyltransferase synthesizes phosphatidylglycerophosphate (PGP). Sixth, phosphatidylglycerophosphatase and protein-tyrosine phosphatase dephosphorylates PGP to form phosphatidylglycerol (PG). Last, cardiolipin synthase catalyzes the synthesis of cardiolipin by transferring a phosphatidyl group from a second CDP-diacylglycerol to PG. It requires a divalent metal cation cofactor.

Reactions and transport
1. NADH + Dihydroxyacetone phosphate + Hydrogen Ion => NAD + Glycerol 3-phosphate; catalyst: Glycerol-3-phosphate dehydrogenase [NAD(+)], chloroplastic (DHAPRD)
2. Stearoyl-CoA + Glycerol 3-phosphate => Coenzyme A + LPA(18:0/0:0); catalyst: glycerol-3-phosphate acyltransferase 1 (GPAT1)
3. LPA(18:0/0:0) + Oleoyl-CoA => Coenzyme A + PA(18:0/18:1(9Z)); catalyst: 1-acyl-sn-glycerol-3-phosphate acyltransferase 3 (LPAT3)
4. Transport: PA(18:0/18:1(9Z)) [Mitochondrial Outer Membrane] => PA(18:0/18:1(9Z)) [Mitochondrial Inner Membrane]
5. Cytidine triphosphate + PA(18:0/18:1(9Z)) => CDP-DG(18:0/18:1(9Z)) + Pyrophosphate; catalyst: Phosphatidate cytidylyltransferase 1 (CDS1); EC 2.7.7.41
6. CDP-DG(18:0/18:1(9Z)) + Glycerol 3-phosphate => Cytidine monophosphate + PGP(18:0/18:1(9Z)); catalyst: CDP-diacylglycerol--glycerol-3-phosphate 3-phosphatidyltransferase 1, chloroplastic (PGP1); EC 2.7.8.5
7. Water + PGP(18:0/18:1(9Z)) => PG(18:0/18:1(9Z)) + Phosphate; catalyst: Putative dual specificity protein phosphatase DSP8 (AT2G35680)
8. PG(18:0/18:1(9Z)) + CDP-DG(20:1(11Z)/20:1(11Z)) => Cytidine monophosphate + CL(18:0/18:1(9Z)/20:1(11Z)/20:1(11Z)); catalyst: Cardiolipin synthase (CMP-forming), mitochondrial (CLS)

Linked pathways
Glycolysis via Dihydroxyacetone phosphate

Proteins
Cardiolipin synthase (CMP-forming), mitochondrial (CLS, Q93YW7); Phosphatidate cytidylyltransferase 1 (CDS1, O04928); 1-acyl-sn-glycerol-3-phosphate acyltransferase 3 (LPAT3, Q9SYC8); Putative dual specificity protein phosphatase DSP8 (AT2G35680, Q9ZQP1); glycerol-3-phosphate acyltransferase 1 (GPAT1, Q9SHJ5); CDP-diacylglycerol--glycerol-3-phosphate 3-phosphatidyltransferase 1, chloroplastic (PGP1, O80952); Glycerol-3-phosphate dehydrogenase [NAD(+)] 1, chloroplastic (DHAPRD, Q9SCX9)

Metabolites
CDP-DG(18:0/18:1(9Z)); CDP-DG(20:1(11Z)/20:1(11Z)); CL(18:0/18:1(9Z)/20:1(11Z)/20:1(11Z)); Coenzyme A; Cytidine monophosphate; Cytidine triphosphate; Dihydroxyacetone phosphate; Glycerol 3-phosphate; Hydrogen Ion; LPA(18:0/0:0); NAD; NADH; Oleoyl-CoA; PA(18:0/18:1(9Z)); PG(18:0/18:1(9Z)); PGP(18:0/18:1(9Z)); Phosphate; Pyrophosphate; Stearoyl-CoA; Water

References
PMID 22409430, PMID 22303259, PMID 9628582, PMID 27862469, PMID 14593172, PMID 12897259, PMID 11130712, PMID 14993207, PMID 9085581, PMID 12068104, PMID 10617197